1515746.3 (emmamglass/ProbioticsAndWomensHealth): Glycine, serine and threonine metabolism
Organism: Shewanella mangrovi
28 reactions and 35 genes.
The model file names no subsystems; reactions are grouped by the subsystem or pathway that their identifiers have in BiGG, VMH, KEGG or MetaCyc, so a group may be only a fragment of its pathway.
Gene identifiers with a prefix, such as salg:BS332_13125, appear to be sequence matches in KEGG and can belong to other species.

- phosphoserine + H2O -> L-Serine + Phosphate in the cytosol. L-O-Phosphoserine phosphohydrolase (EC 3.1.3.3), encoded by salg:BS332_13125.
- L-Serine + CDP-diacylglycerol <-> CMP + H+ + ps_BS in the cytosol. Cdp-Diacylglycerol:L-Serine 3-Phosphatidyltransferase (EC 2.7.8.8), encoded by salg:BS332_12475 or salg:BS332_18505.
- L-Serine + Tetrahydrofolate <-> H2O + Glycine + 5-10-Methylenetetrahydrofolate in the cytosol. 5,10-Methylenetetrahydrofolate:glycine hydroxymethyltransferase (EC 2.1.2.1), encoded by salg:BS332_13835 or aji:C0Z10_10315.
- Glycine + H+ + Lipoylprotein <-> S-Aminomethyldihydrolipoylprotein + CO2 in the cytosol. Glycine-Cleavage Complex (Lipoylprotein), Mitochondrial (EC 1.4.4.2), encoded by saz:Sama_2719.
- Tetrahydrofolate + S-Aminomethyldihydrolipoylprotein <-> NH3 + 5-10-Methylenetetrahydrofolate + Dihydrolipolprotein in the cytosol. S-Aminomethyldihydrolipoylprotein:(6S)-Tetrahydrofolate Aminomethyltransferase (Ammonia-Forming) (EC 2.1.2.10), encoded by nja:NSJP_2075 or salg:BS332_02730.
- Dihydrolipolprotein + NAD <-> Lipoylprotein + NADH + H+ in the cytosol. dihydrolipoylprotein:NAD+ oxidoreductase (EC 1.8.1.4), encoded by vna:PN96_21795 or son:SO_0426.
- Acetyl-CoA + Glycine <-> CoA + L-2-Amino-acetoacetate in the cytosol. Acetyl-Coa:Glycine C-Acetyltransferase (EC 2.3.1.29), encoded by sbp:Sbal223_4285.
- NAD + L-Threonine <-> L-2-Amino-acetoacetate + NADH + H+ in the cytosol. L-Threonine:NAD+ oxidoreductase (EC 1.1.1.103), encoded by sja:SJ2017_0053.
- L-Allothreonine <-> Glycine + Acetaldehyde in the cytosol. Rxn0-5234.M.Chlamyexp.L-Allo-Threonine (EC 4.1.2.48, 4.1.2.49, 4.1.2.5), encoded by salg:BS332_13715.
- L-Threonine <-> Glycine + Acetaldehyde in the cytosol. Threonine Aldolase (EC 4.1.2.5), encoded by salg:BS332_13715.
- L-Glutamate + Glyoxalate <-> 2-Oxoglutarate + Glycine in the cytosol. Glycine Transaminase (EC 2.6.1.4, 2.6.1.44), encoded by shm:Shewmr7_3660.
- 2-Oxoglutarate + phosphoserine <-> L-Glutamate + 3-Phosphonooxypyruvate in the cytosol. 3Php Transaminase (EC 2.6.1.52), encoded by saz:Sama_1732.
- NAD + 3-Phosphoglycerate <-> 3-Phosphonooxypyruvate + NADH + H+ in the cytosol. Phosphoglycerate Dehydrogenase (EC 1.1.1.95), encoded by fmg:HYN48_02765 or saz:Sama_2949 or daq:DAQ1742_03345.
- Glyoxalate + L-Serine <-> Glycine + Hydroxypyruvate in the cytosol. Serine--Glyoxylate Aminotransferase (EC 2.6.1.45), encoded by shm:Shewmr7_3660.
- Glycerate + NAD <-> Hydroxypyruvate + NADH + H+ in the cytosol. D-Glycerate Dehydrogenase (EC 1.1.1.26, 1.1.1.29, 1.1.1.81), encoded by salg:BS332_02220 or pbut:DTO10_26610.
- NADP + Glycerate <-> NADPH + H+ + Hydroxypyruvate in the cytosol. D-Glycerate Dehydrogenase (EC 1.1.1.79, 1.1.1.81), encoded by pbut:DTO10_26610.
- Pyruvate + L-Serine <-> L-Alanine + Hydroxypyruvate in the cytosol. Serine--Pyruvate Aminotransferase (EC 2.6.1.51), encoded by shm:Shewmr7_3660.
- L-Serine -> NH3 + Pyruvate in the cytosol. L-Serine Ammonia-Lyase (EC 4.2.1.13, 4.3.1.17, 4.3.1.19), encoded by salg:BS332_21040 or spl:Spea_0349.
- L-Serine + Indoleglycerol phosphate <-> H2O + L-Tryptophan + Glyceraldehyde3-phosphate in the cytosol. Tryptophan Synthase (EC 4.2.1.20), encoded by sdn:Sden_2454 or skh:STH12_01869.
- L-Homoserine + NAD <-> NADH + H+ + L-Aspartate4-semialdehyde in the cytosol. Homoserine Dehydrogenase (EC 1.1.1.3), encoded by salg:BS332_01005 or shew:CKQ84_11115.
- 4-Phospho-L-aspartate + NADPH + H+ <-> L-Aspartate4-semialdehyde + NADP + Phosphate in the cytosol. Aspartate-Semialdehyde Dehydrogenase (EC 1.2.1.11), encoded by sfr:Sfri_1393 or kci:CKCE_0405.
- NADP + L-Homoserine <-> NADPH + H+ + L-Aspartate4-semialdehyde in the cytosol. Homoserine Dehydrogenase (EC 1.1.1.3), encoded by salg:BS332_01005 or shew:CKQ84_11115.
- ATP + L-Aspartate <-> ADP + 4-Phospho-L-aspartate in the cytosol. Aspartate Kinase (EC 2.7.2.4), encoded by salg:BS332_01005 or shew:CKQ84_11115 or salg:BS332_03300.
- ATP + L-Homoserine -> ADP + H+ + O-Phospho-L-homoserine in the cytosol. ATP:L-homoserine O-phosphotransferase (EC 2.7.1.39), encoded by sfr:Sfri_2905.
- O-Phospho-L-homoserine + H2O -> L-Threonine + Phosphate in the cytosol. O-Phospho-L-homoserine phospho-lyase (adding water) (EC 4.2.3.1, 4.2.99.2), encoded by camp:CFT03427_1061 or salg:BS332_00995.
- L-Threonine -> NH3 + 2-Oxobutyrate in the cytosol. L-serine dehydratase (EC 4.3.1.19), encoded by spl:Spea_0349.
- Ectoine + H2O <-> (2S)-2-acetamido-4-aminobutanoate in the cytosol. R09800 (EC 3.5.4.44), encoded by bic:LMTR13_25880 or hla:Hlac_1051.
- H2O + (2S)-2-acetamido-4-aminobutanoate <-> L-2,4-Diaminobutyrate + Acetate in the cytosol. N2-acetyl-L-2,4-diaminobutanoate amidohydrolase (EC 3.5.1.-, 3.5.1.125), encoded by daa:AKL17_0185.